De Novo Triacylglycerol Biosynthesis TG(15:0/18:0/18:1(9Z)) (SMP0095907, PW096930)

Organism: Drosophila melanogaster
Category: Metabolic

Summary
A triglyceride (TG, triacylglycerol, TAG, or triacylglyceride) is an ester derived from glycerol and three fatty acids. Triglycerides are the main constituents of body fat in humans and other animals, as well as vegetable fat (Wikipedia). De novo biosynthesis of triglycerides is also known as the phosphatidic acid pathway. All membrane-localized enzymes are coloured dark green in the image. First, dihydroxyacetone phosphate (or glycerone phosphate) from glycolysis is used by the cytoplasmic enzyme glycerol-3-phosphate dehydrogenase [NAD(+)] to synthesize sn-glycerol 3-phosphate. Second, the mitochondrial outer membrane enzyme glycerol-3-phosphate acyltransferase esterifies an acyl-group to the sn-1 position of sn-glycerol 3-phosphate to form 1-acyl-sn-glycerol 3-phosphate (lysophosphatidic acid or LPA). The next three steps are localized to the endoplasmic reticulum membrane. The enzyme 1-acyl-sn-glycerol-3-phosphate acyltransferase converts LPA into phosphatidic acid (1,2-diacyl-sn-glycerol 3-phosphate) by esterifying an acyl-group to the sn-2 position of the glycerol backbone. Next, phosphatidate phosphatase catalyzes the conversion of phosphatidic acid into diacylglycerol. Last, the enzyme diacylglycerol O-acyltransferase synthesizes triacylglycerol from diacylglycerol and a fatty acyl-CoA.

Reactions and transport
1. NADH + Dihydroxyacetone phosphate + Hydrogen Ion => NAD + Glycerol 3-phosphate; enzyme: Glycerol-3-phosphate dehydrogenase [NAD(+)], cytoplasmic (Gpdh)
2. Pentadecanoyl-CoA + Glycerol 3-phosphate => Coenzyme A + LPA(15:0/0:0); enzyme: BcDNA.GH07066 (mino)
3. Transport: LPA(15:0/0:0) [Mitochondrial Outer Membrane] => LPA(15:0/0:0) [Endoplasmic Reticulum Membrane]
4. Stearoyl-CoA + LPA(15:0/0:0) => PA(15:0/18:0) + Coenzyme A; enzyme: 1-acyl-sn-glycerol-3-phosphate acyltransferase (Agpat1)
5. PA(15:0/18:0) + Water => DG(15:0/18:0/0:0) + Phosphate; enzyme: Phosphatidate phosphatase (wun)
6. DG(15:0/18:0/0:0) + Oleoyl-CoA => Coenzyme A + TG(15:0/18:0/18:1(9Z)); enzyme: O-acyltransferase (CG8112)

Linked pathways
Glycolysis via Dihydroxyacetone phosphate

Proteins
Putative phosphatidate phosphatase (wun, Q9V576); BcDNA.GH07066 (mino, Q9Y137); O-acyltransferase (CG8112, Q8MYW9); 1-acyl-sn-glycerol-3-phosphate acyltransferase (Agpat1, Q9VYJ4); Glycerol-3-phosphate dehydrogenase [NAD(+)], cytoplasmic (Gpdh, Q9VML0)

Metabolites
Coenzyme A; DG(15:0/18:0/0:0); Dihydroxyacetone phosphate; Glycerol 3-phosphate; Hydrogen Ion; LPA(15:0/0:0); NAD; NADH; Oleoyl-CoA; PA(15:0/18:0); Pentadecanoyl-CoA; Phosphate; Stearoyl-CoA; TG(15:0/18:0/18:1(9Z)); Water